Histidine metabolism in Lentilactobacillus parabuchneri
Subsystem of Lactobacillus parabuchneri strain FAM21835 (Tjmoutinho/Lactobacillus), a genome-scale metabolic model of Lentilactobacillus parabuchneri. It holds 13 reactions and 11 genes.
The model file names no subsystems; reactions are grouped by the subsystem or pathway that their identifiers have in BiGG, VMH, KEGG or MetaCyc, so a group may be only a fragment of its pathway.

reaction | equation | compartment | EC | gene rule | PMID
rxn02320_c: 5-Amino-2-oxopentanoate:2-oxoglutarate aminotransferase | 2-Oxoglutarate + L-histidinol-phosphate <-> L-Glutamate + imidazole acetol-phosphate | cytosol | 2.6.1.9 | 152331_._24_._peg_._163 | -
rxn01639_c: N-Formimino-L-glutamate formiminohydrolase | L-Glutamate + Formamide -> H2O + N-Formimino-L-glutamate | cytosol | 3.5.3.8 | 152331_._24_._peg_._501 | -
rxn01641_c: 5-Formiminotetrahydrofolate:L-glutamate N-formiminotransferase | L-Glutamate + 5-Formiminotetrahydrofolate <-> Tetrahydrofolate + N-Formimino-L-glutamate | cytosol | 2.1.2.5 | 152331_._24_._peg_._2158 | -
rxn02160_c: L-Histidinol-phosphate phosphohydrolase | H2O + L-histidinol-phosphate -> Phosphate + L-Histidinol | cytosol | 3.1.3.15 | 152331_._24_._peg_._172 | -
rxn02159_c: L-Histidinol:NAD+ oxidoreductase | NAD + L-Histidinol <-> NADH + H+ + L-Histidinal | cytosol | 1.1.1.23 | 152331_._24_._peg_._237 or 152331_._24_._peg_._237 | -
rxn00863_c: L-Histidinal:NAD+ oxidoreductase | H2O + NAD + L-Histidinal -> NADH + 2 H+ + L-Histidine | cytosol | 1.1.1.23 | 152331_._24_._peg_._237 or 152331_._24_._peg_._237 | -
rxn02353_c: beta-Alanyl-N(pai)-methyl-L-histidine hydrolase | H2O + Anserine <-> beta-Alanine + 1-Methylhistidine | cytosol | 3.4.13.20, 3.4.13.5 | 152331_._24_._peg_._2353 | -
rxn00376_c: N-Formyl-L-aspartate amidohydrolase | H2O + N-Formyl-L-aspartate <-> L-Aspartate + Formate | cytosol | 3.5.1.15, 3.5.1.8 | 152331_._24_._peg_._1941 | -
rxn02834_c: Phosphoribosyl-ATP pyrophosphohydrolase | H2O + Phosphoribosyl-ATP -> PPi + 2 H+ + Phosphoribosyl-AMP | cytosol | 3.6.1.31 | 152331_._24_._peg_._164 | -
rxn02835_c: 1-(5-phospho-D-ribosyl)-AMP 1,6-hydrolase | H2O + Phosphoribosyl-AMP <-> phosphoribosylformiminoaicar-phosphate | cytosol | 3.5.4.19 | 152331_._24_._peg_._164 | -
rxn03175_c: N-(5'-Phospho-D-ribosylformimino)-5-amino-1- (5''-phospho-D-ribosyl)-4-imidazolecarboxamide ketol-isomerase | H+ + phosphoribosylformiminoaicar-phosphate <-> phosphoribulosylformimino-AICAR-phosphate | cytosol | 5.3.1.16 | 152331_._24_._peg_._167 | -
rxn03135_c: Imidazole-glycerol-3-phosphate synthase | L-Glutamine + phosphoribulosylformimino-AICAR-phosphate -> L-Glutamate + 2 H+ + D-erythro-imidazol-glycerol-phosphate + AICAR | cytosol | 2.4.2.-, 4.1.3.-, 4.3.2.10 | 152331_._24_._peg_._166 | -
rxn02473_c: D-erythro-1-(Imidazol-4-yl)glycerol 3-phosphate hydro-lyase | D-erythro-imidazol-glycerol-phosphate -> H2O + imidazole acetol-phosphate | cytosol | 4.2.1.19 | 152331_._24_._peg_._169 | -

Genes: 152331_._24_._peg_._163, 152331_._24_._peg_._172, 152331_._24_._peg_._237, 152331_._24_._peg_._164, 152331_._24_._peg_._2353, 152331_._24_._peg_._167, 152331_._24_._peg_._1941, 152331_._24_._peg_._166, 152331_._24_._peg_._501, 152331_._24_._peg_._169, 152331_._24_._peg_._2158